A KEGG organism pathway
Organism: Fusarium oxysporum (Eukaryotes > Fungi > Ascomycetes > Sordariomycetes) (part 10 of 10)
Derived from the reference map by orthology, which does not show that the pathway is active here.

Further reactions
* L-Rhamnonate <=> 2-Dehydro-3-deoxy-L-rhamnonate. L-Rhamnonate <=> 2-Dehydro-3-deoxy-L-rhamnonate + H2O (R03774, EC 4.2.1.90). Catalysed by L-rhamnonate dehydratase: FOXG_05542.
* 2-Dehydro-3-deoxy-L-rhamnonate <=> (S)-Lactaldehyde. 2-Dehydro-3-deoxy-L-rhamnonate <=> (S)-Lactaldehyde + Pyruvate (R02261, EC 4.1.2.53). Catalysed by 2-keto-3-deoxy-L-rhamnonate aldolase: FOXG_05126, FOXG_17406.
* Deoxyuridine <=> dUMP. dUMP + H2O <=> Deoxyuridine + Orthophosphate (R02102, EC 3.1.3.5, 3.1.3.89). Catalysed by 5'/3'-nucleotidase: FOXG_21887; 5'-deoxynucleotidase: FOXG_03122, FOXG_09219, FOXG_14280.
* Cinnamoyl-CoA <=> trans-Cinnamate. ATP + trans-Cinnamate + CoA <=> AMP + Diphosphate + Cinnamoyl-CoA (R02255, EC 6.2.1.12). Catalysed by 4-coumarate--CoA ligase: FOXG_05146, FOXG_09575, FOXG_11904, FOXG_15195, FOXG_17600, FOXG_22793.
* (R)-S-Lactoylglutathione <=> Methylglyoxal. (R)-S-Lactoylglutathione <=> Glutathione + Methylglyoxal (R02530, EC 4.4.1.5). Catalysed by lactoylglutathione lyase: FOXG_03767, FOXG_06174, FOXG_12246.
* N-Trimethyl-2-aminoethylphosphonate <=> CMP-N-trimethyl-2-aminoethylphosphonate. CTP + N-Trimethyl-2-aminoethylphosphonate <=> Diphosphate + CMP-N-trimethyl-2-aminoethylphosphonate (R02590, EC 2.7.7.15). Catalysed by choline-phosphate cytidylyltransferase: FOXG_05406.
* beta-D-Fructose 6-phosphate <=> alpha-D-Glucose 6-phosphate. alpha-D-Glucose 6-phosphate <=> beta-D-Fructose 6-phosphate (R02740, EC 5.3.1.9). Catalysed by glucose-6-phosphate isomerase: FOXG_07520.
* 2-Deoxy-D-ribose 5-phosphate <=> Deoxyribose. 2-Deoxy-D-ribose 5-phosphate + ADP <=> Deoxyribose + ATP (R02750, EC 2.7.1.15). Catalysed by ribokinase: FOXG_08568, FOXG_13522, FOXG_21219.
* 3-Oxoacyl-[acyl-carrier protein] <=> (3R)-3-Hydroxyacyl-[acyl-carrier protein]. (3R)-3-Hydroxyacyl-[acyl-carrier protein] + NADP+ <=> 3-Oxoacyl-[acyl-carrier protein] + NADPH + H+ (R02767, EC 1.1.1.100). Catalysed by 3-oxoacyl-[acyl-carrier protein] reductase: FOXG_05068, FOXG_05756, FOXG_07375, FOXG_11607, FOXG_13292, FOXG_16631, FOXG_16916.
* XTP <=> Xanthosine 5'-phosphate. XTP + H2O <=> Xanthosine 5'-phosphate + Diphosphate (R02720, EC 3.6.1.66). Catalysed by XTP/dITP diphosphohydrolase: FOXG_01422, FOXG_14510.
* 5-Hydroxyindoleacetaldehyde <=> Serotonin. Serotonin + H2O + Oxygen <=> 5-Hydroxyindoleacetaldehyde + Ammonia + Hydrogen peroxide (R02908, EC 1.4.3.4). Catalysed by monoamine oxidase: FOXG_01323, FOXG_04546, FOXG_05615, FOXG_08435, FOXG_08947, FOXG_10151.
* Pantetheine <=> Pantetheine 4'-phosphate. ATP + Pantetheine <=> ADP + Pantetheine 4'-phosphate (R02971, EC 2.7.1.33). Catalysed by type II pantothenate kinase: FOXG_03120, FOXG_03862.
* Leukotriene B4 <=> Leukotriene A4. Leukotriene A4 + H2O <=> Leukotriene B4 (R03057, EC 3.3.2.6). Catalysed by leukotriene-A4 hydrolase: FOXG_05217.
* 3-Mercaptolactate <=> Mercaptopyruvate. 3-Mercaptolactate + NAD+ <=> Mercaptopyruvate + NADH + H+ (R03104, EC 1.1.1.27). Catalysed by L-lactate dehydrogenase: FOXG_06502, FOXG_06558, FOXG_06704, FOXG_06760, FOXG_06830, FOXG_06958, FOXG_07173, FOXG_07268, FOXG_07322, FOXG_14637, FOXG_16181, FOXG_16199, FOXG_16348, FOXG_19431, FOXG_19436, FOXG_22336, FOXG_22343, FOXG_22379, FOXG_22383, FOXG_22806.
* O-Acetyl-L-homoserine <=> L-Cystathionine. O-Acetyl-L-homoserine + L-Cysteine <=> L-Cystathionine + Acetate (R03217, EC 2.5.1.48). Catalysed by cystathionine gamma-synthase: FOXG_00553, FOXG_03640, FOXG_08167.
* 4-Trimethylammoniobutanal <=> 4-Trimethylammoniobutanoate. 4-Trimethylammoniobutanal + NAD+ + H2O <=> 4-Trimethylammoniobutanoate + NADH + H+ (R03283, EC 1.2.1.3). Catalysed by aldehyde dehydrogenase (NAD+): FOXG_00928, FOXG_01338, FOXG_03898, FOXG_04303, FOXG_07417, FOXG_07463, FOXG_08998, FOXG_10011, FOXG_10755, FOXG_11443, FOXG_16962, FOXG_16973, FOXG_17238.
* 4-Trimethylammoniobutanoate <=> Carnitine. 4-Trimethylammoniobutanoate + 2-Oxoglutarate + Oxygen <=> Carnitine + Succinate + CO2 (R02397, EC 1.14.11.1). Catalysed by gamma-butyrobetaine dioxygenase: FOXG_07653.
* 2-Carboxy-2,5-dihydro-5-oxofuran-2-acetate <=> 3-Carboxy-cis,cis-muconate (R03307, EC 5.5.1.2). Catalysed by 3-carboxy-cis,cis-muconate cycloisomerase: FOXG_04830.
* Pseudouridine <=> Pseudouridine 5'-phosphate. ATP + Pseudouridine <=> ADP + Pseudouridine 5'-phosphate (R03315, EC 2.7.1.83). Catalysed by pseudouridylate synthase / pseudouridine kinase: FOXG_00570.
* N6,N6,N6-Trimethyl-L-lysine <=> (3S)-3-Hydroxy-N6,N6,N6-trimethyl-L-lysine. N6,N6,N6-Trimethyl-L-lysine + 2-Oxoglutarate + Oxygen <=> (3S)-3-Hydroxy-N6,N6,N6-trimethyl-L-lysine + Succinate + CO2 (R03451, EC 1.14.11.8). Catalysed by trimethyllysine dioxygenase: FOXG_07816.
* 2-Carboxy-2,5-dihydro-5-oxofuran-2-acetate <=> 2-Oxo-2,3-dihydrofuran-5-acetate. 2-Carboxy-2,5-dihydro-5-oxofuran-2-acetate <=> 2-Oxo-2,3-dihydrofuran-5-acetate + CO2 (R03470, EC 4.1.1.44). Catalysed by 4-carboxymuconolactone decarboxylase: FOXG_10917, FOXG_12982, FOXG_13686.
* 2-Hydroxyglutarate <=> 2-Oxoglutarate. 2-Hydroxyglutarate + FAD <=> 2-Oxoglutarate + FADH2 (R03534, EC 1.1.99.2). Catalysed by 2-hydroxyglutarate dehydrogenase: FOXG_08557.
* 3'-AMP <=> Adenosine. 3'-AMP + H2O <=> Adenosine + Orthophosphate (R01562, EC 3.1.3.6). Catalysed by 5'/3'-nucleotidase: FOXG_21887.
* 3'-UMP <=> Uridine. 3'-UMP + H2O <=> Uridine + Orthophosphate (R01877, EC 3.1.3.6). Catalysed by 5'/3'-nucleotidase: FOXG_21887.
* Cyanate <=> Carbamate. Cyanate + H+ + HCO3- <=> CO2 + Carbamate (R03546, EC 4.2.1.104). Catalysed by cyanate lyase: FOXG_01440, FOXG_06551, FOXG_06711, FOXG_07275.
* Carbamate <=> Carbamoyl phosphate. ATP + Carbamate <=> ADP + Carbamoyl phosphate (R01395, EC 6.3.5.5). Catalysed by carbamoyl-phosphate synthase large subunit: FOXG_00172; carbamoyl-phosphate synthase small subunit: FOXG_06251; carbamoyl-phosphate synthase / aspartate carbamoyltransferase: FOXG_06351.
* D-Allose 6-phosphate <=> D-Allulose 6-phosphate (R09030, EC 5.3.1.6). Catalysed by ribose 5-phosphate isomerase B: FOXG_04500.
* Linoleate <=> Phosphatidylcholine. Phosphatidylcholine + H2O <=> 1-Acyl-sn-glycero-3-phosphocholine + Linoleate (R07064, EC 3.1.1.4). Catalysed by TAG lipase / steryl ester hydrolase / phospholipase A2 / LPA acyltransferase: FOXG_15405; cytosolic phospholipase A2: FOXG_04155, FOXG_10088.
* Glutaminyl-tRNA <=> L-Glutamine. ATP + L-Glutamine + tRNA(Gln) <=> AMP + Diphosphate + Glutaminyl-tRNA (R03652, EC 6.1.1.18). Catalysed by glutaminyl-tRNA synthetase: FOXG_10491.
* 5,6-Dihydroxyindole <=> Indole-5,6-quinone. 2 5,6-Dihydroxyindole + Oxygen <=> 2 Indole-5,6-quinone + 2 H2O (R04884, EC 1.14.18.1). Catalysed by tyrosinase: FOXG_04315, FOXG_04561, FOXG_05674, FOXG_06218, FOXG_07401, FOXG_09259, FOXG_13704, FOXG_16885, FOXG_16980, FOXG_18401, FOXG_20392.
* Aminoacetone <=> Methylglyoxal. Aminoacetone + H2O + Oxygen <=> Methylglyoxal + Ammonia + Hydrogen peroxide (R02529, EC 1.4.3.21, 1.4.3.4). Catalysed by monoamine oxidase: FOXG_01323, FOXG_04546, FOXG_05615, FOXG_08435, FOXG_08947, FOXG_10151; primary-amine oxidase: FOXG_03900, FOXG_07443, FOXG_07464, FOXG_09943, FOXG_10711, FOXG_10821, FOXG_12247, FOXG_13026, FOXG_13316, FOXG_14339, FOXG_15141, FOXG_16935, FOXG_16995.
* Phylloquinone <=> Phylloquinol. Phylloquinone + NADH + H+ <=> Phylloquinol + NAD+ (R03816, EC 1.6.5.2). Catalysed by NAD(P)H dehydrogenase (quinone): FOXG_09890; NAD(P)H dehydrogenase (quinone): FOXG_11312.
* Tryparedoxin <=> Tryparedoxin disulfide. 2'-Deoxyribonucleoside diphosphate + Tryparedoxin disulfide + H2O <=> Ribonucleoside diphosphate + Tryparedoxin (R08363, EC 1.17.4.1). Catalysed by ribonucleoside-diphosphate reductase subunit M1: FOXG_07921; ribonucleoside-diphosphate reductase subunit M2: FOXG_09492.
* Protein lysine <=> Protein N6-methyl-L-lysine. Protein lysine + S-Adenosyl-L-methionine <=> Protein N6-methyl-L-lysine + S-Adenosyl-L-homocysteine (R03875, EC 2.1.1.354, 2.1.1.355, 2.1.1.359, 2.1.1.360). Catalysed by [histone H3]-lysine4 N-trimethyltransferase ASH1L: FOXG_03647; [histone H3]-lysine9 N-trimethyltransferase SUV39H: FOXG_10263; [histone H3]-lysine4 N-trimethyltransferase SETD1: FOXG_01447; [histone H3]-lysine79 N-trimethyltransferase: FOXG_10481; [histone H3]-lysine36 N-trimethyltransferase: FOXG_09334.
* Protein N6-methyl-L-lysine <=> Protein N6,N6-dimethyl-L-lysine. S-Adenosyl-L-methionine + Protein N6-methyl-L-lysine <=> S-Adenosyl-L-homocysteine + Protein N6,N6-dimethyl-L-lysine (R04866, EC 2.1.1.354, 2.1.1.355, 2.1.1.359, 2.1.1.360, 2.1.1.362). Catalysed by [histone H3]-lysine4 N-trimethyltransferase ASH1L: FOXG_03647; [histone H3]-lysine9 N-trimethyltransferase SUV39H: FOXG_10263; [histone H3]-lysine4 N-trimethyltransferase SETD1: FOXG_01447; [histone H3]-lysine79 N-trimethyltransferase: FOXG_10481; [histone H4]-N-methyl-L-lysine20 N-methyltransferase: FOXG_02431; [histone H3]-lysine36 N-trimethyltransferase: FOXG_09334.
* Protein N6,N6-dimethyl-L-lysine <=> Protein N6,N6,N6-trimethyl-L-lysine. S-Adenosyl-L-methionine + Protein N6,N6-dimethyl-L-lysine <=> S-Adenosyl-L-homocysteine + Protein N6,N6,N6-trimethyl-L-lysine (R04867, EC 2.1.1.354, 2.1.1.355, 2.1.1.359, 2.1.1.360). Catalysed by [histone H3]-lysine4 N-trimethyltransferase ASH1L: FOXG_03647; [histone H3]-lysine9 N-trimethyltransferase SUV39H: FOXG_10263; [histone H3]-lysine4 N-trimethyltransferase SETD1: FOXG_01447; [histone H3]-lysine79 N-trimethyltransferase: FOXG_10481; [histone H3]-lysine36 N-trimethyltransferase: FOXG_09334.
* Glutaminyl-tRNA <=> L-Glutamyl-tRNA(Gln). Glutaminyl-tRNA + L-Glutamate + Orthophosphate + ADP <=> L-Glutamyl-tRNA(Gln) + L-Glutamine + ATP + H2O (R03905, EC 6.3.5.7). Catalysed by aspartyl-tRNA(Asn)/glutamyl-tRNA(Gln) amidotransferase subunit A: FOXG_08197; aspartyl-tRNA(Asn)/glutamyl-tRNA(Gln) amidotransferase subunit B: FOXG_07788.
* 3'-CMP <=> Cytidine. 3'-CMP + H2O <=> Cytidine + Orthophosphate (R02370, EC 3.1.3.6). Catalysed by 5'/3'-nucleotidase: FOXG_21887.
* 3-Hydroxyisovaleryl-CoA <=> 3-Methylcrotonyl-CoA. 3-Hydroxyisovaleryl-CoA <=> 3-Methylcrotonyl-CoA + H2O (R04137, EC 4.2.1.17). Catalysed by enoyl-CoA hydratase: FOXG_01408, FOXG_02126, FOXG_13406.
* Globoside <=> alpha-D-Galactosyl-(1->4)-beta-D-galactosyl-(1->4)-beta-D-glucosyl-(1<->1)-ceramide. alpha-D-Galactosyl-(1->4)-beta-D-galactosyl-(1->4)-beta-D-glucosyl-(1<->1)-ceramide + N-Acetyl-D-galactosamine <=> Globoside + H2O (R04184, EC 3.2.1.52). Catalysed by hexosaminidase: FOXG_00102, FOXG_10867, FOXG_12895, FOXG_17226.
* alpha-D-Galactosyl-(1->4)-beta-D-galactosyl-(1->4)-beta-D-glucosyl-(1<->1)-ceramide <=> Lactosylceramide. alpha-D-Galactosyl-(1->4)-beta-D-galactosyl-(1->4)-beta-D-glucosyl-(1<->1)-ceramide + H2O <=> D-Galactose + Lactosylceramide (R03618, EC 3.2.1.22). Catalysed by alpha-galactosidase: FOXG_02677, FOXG_04398, FOXG_04597, FOXG_10939, FOXG_13239, FOXG_17608.
* (2S,3S)-3-Hydroxy-2-methylbutanoyl-CoA <=> 2-Methylacetoacetyl-CoA. (2S,3S)-3-Hydroxy-2-methylbutanoyl-CoA + NAD+ <=> 2-Methylacetoacetyl-CoA + NADH + H+ (R04203, EC 1.1.1.35). Catalysed by 3-hydroxyacyl-CoA dehydrogenase: FOXG_15310.
* (2S,3S)-3-Hydroxy-2-methylbutanoyl-CoA <=> 2-Methylbut-2-enoyl-CoA. (2S,3S)-3-Hydroxy-2-methylbutanoyl-CoA <=> 2-Methylbut-2-enoyl-CoA + H2O (R04204, EC 4.2.1.17). Catalysed by enoyl-CoA hydratase: FOXG_01408, FOXG_02126, FOXG_13406.
* 2-Methylbut-2-enoyl-CoA <=> (S)-2-Methylbutanoyl-CoA. (S)-2-Methylbutanoyl-CoA + Acceptor <=> 2-Methylbut-2-enoyl-CoA + Reduced acceptor (R03172, EC 1.3.8.5, 1.3.8.7). Catalysed by acyl-CoA dehydrogenase: FOXG_07887, FOXG_12893, FOXG_12977, FOXG_15194; short-chain 2-methylacyl-CoA dehydrogenase: FOXG_08409.
* 2-Aminoethylphosphonate <=> CMP-2-aminoethylphosphonate. CTP + 2-Aminoethylphosphonate <=> Diphosphate + CMP-2-aminoethylphosphonate (R04247, EC 2.7.7.14). Catalysed by ethanolamine-phosphate cytidylyltransferase: FOXG_13659.
* CMP-2-aminoethylphosphonate <=> Diacylglyceryl-2-aminoethylphosphonate. CMP-2-aminoethylphosphonate + 1,2-Diacyl-sn-glycerol <=> CMP + Diacylglyceryl-2-aminoethylphosphonate (R04920, EC 2.7.8.1). Catalysed by ethanolaminephosphotransferase: FOXG_03092, FOXG_06093.
* trans-3-Hydroxy-L-proline <=> 1-Pyrroline-2-carboxylate. trans-3-Hydroxy-L-proline <=> 1-Pyrroline-2-carboxylate + H2O (R04374, EC 4.2.1.77). Catalysed by trans-L-3-hydroxyproline dehydratase: FOXG_03798.
* O-1-Alk-1-enyl-2-acyl-sn-glycero-3-phosphoethanolamine <=> 1-Alkenyl-2-acylglycerol. O-1-Alk-1-enyl-2-acyl-sn-glycero-3-phosphoethanolamine + H2O <=> 1-Alkenyl-2-acylglycerol + Ethanolamine phosphate (R07381, EC 3.1.4.3). Catalysed by phospholipase C: FOXG_13226.
* O-1-Alk-1-enyl-2-acyl-sn-glycero-3-phosphoethanolamine <=> 1-Alkenyl-2-acylglycerol. O-1-Alk-1-enyl-2-acyl-sn-glycero-3-phosphoethanolamine + CMP <=> 1-Alkenyl-2-acylglycerol + CDP-ethanolamine (R07384, EC 2.7.8.1). Catalysed by ethanolaminephosphotransferase: FOXG_03092, FOXG_06093.
* O-1-Alk-1-enyl-2-acyl-sn-glycero-3-phosphoethanolamine <=> 2-Acyl-1-(1-alkenyl)-sn-glycero-3-phosphate. O-1-Alk-1-enyl-2-acyl-sn-glycero-3-phosphoethanolamine + H2O <=> 2-Acyl-1-(1-alkenyl)-sn-glycero-3-phosphate + Ethanolamine (R07385, EC 3.1.4.4). Catalysed by phospholipase D1/2: FOXG_04151, FOXG_05506, FOXG_08534.
* N-Acetyl-D-galactosaminyl-(N-acetylneuraminyl)-D-galactosyl-D-glucosylceramide <=> GM3. N-Acetyl-D-galactosaminyl-(N-acetylneuraminyl)-D-galactosyl-D-glucosylceramide + H2O <=> GM3 + N-Acetyl-D-galactosamine (R04586, EC 3.2.1.52). Catalysed by hexosaminidase: FOXG_00102, FOXG_10867, FOXG_12895, FOXG_17226.
* 5-Hydroxyindoleacetaldehyde <=> 5-Hydroxyindoleacetate. 5-Hydroxyindoleacetaldehyde + NAD+ + H2O <=> 5-Hydroxyindoleacetate + H+ + NADH (R04903, EC 1.2.1.3). Catalysed by aldehyde dehydrogenase (NAD+): FOXG_00928, FOXG_01338, FOXG_03898, FOXG_04303, FOXG_07417, FOXG_07463, FOXG_08998, FOXG_10011, FOXG_10755, FOXG_11443, FOXG_16962, FOXG_16973, FOXG_17238.
* 5-Hydroxykynurenamine <=> 4,6-Dihydroxyquinoline. 5-Hydroxykynurenamine + H2O + Oxygen <=> 4,6-Dihydroxyquinoline + Ammonia + Hydrogen peroxide + H2O (R04908, EC 1.4.3.4). Catalysed by monoamine oxidase: FOXG_01323, FOXG_04546, FOXG_05615, FOXG_08435, FOXG_08947, FOXG_10151.
* 5-Hydroxykynurenamine <=> 5-Hydroxykynurenine. 5-Hydroxykynurenamine + CO2 <=> 5-Hydroxykynurenine (R04909, EC 4.1.1.28). Catalysed by aromatic-L-amino-acid/L-tryptophan decarboxylase: FOXG_06362.
* Se-Methyl-L-selenocysteine <=> Methaneselenol. Se-Methyl-L-selenocysteine + H2O <=> Pyruvate + Ammonia + Methaneselenol (R09366, EC 4.4.1.1). Catalysed by cystathionine gamma-lyase: FOXG_00214.
* L-Selenocysteine <=> L-Selenocystathionine. O-Phosphorylhomoserine + L-Selenocysteine <=> L-Selenocystathionine + Orthophosphate (R04944, EC 2.5.1.48). Catalysed by cystathionine gamma-synthase: FOXG_00553, FOXG_03640, FOXG_08167.
* L-Selenocystathionine <=> Selenohomocysteine. L-Selenocystathionine + H2O <=> Selenohomocysteine + Ammonia + Pyruvate (R04941, EC 4.4.1.13). Catalysed by cysteine-S-conjugate beta-lyase: FOXG_04200.
* Selenohomocysteine <=> L-Selenomethionine. Selenohomocysteine + 5-Methyltetrahydropteroyltri-L-glutamate <=> L-Selenomethionine + Tetrahydropteroyltri-L-glutamate (R09365, EC 2.1.1.14). Catalysed by 5-methyltetrahydropteroyltriglutamate--homocysteine methyltransferase: FOXG_12759.
* L-Selenomethionine <=> Methaneselenol. L-Selenomethionine + H2O <=> Methaneselenol + Ammonia + 2-Oxobutanoate (R04770, EC 4.4.1.1). Catalysed by cystathionine gamma-lyase: FOXG_00214.
* L-Selenomethionine <=> Selenomethionyl-tRNA(Met). ATP + L-Selenomethionine + tRNA(Met) <=> AMP + Diphosphate + Selenomethionyl-tRNA(Met) (R04773, EC 6.1.1.10). Catalysed by methionyl-tRNA synthetase: FOXG_03185, FOXG_07595.
* L-Selenocysteine <=> L-Selenocystathionine. O-Succinyl-L-homoserine + L-Selenocysteine <=> L-Selenocystathionine + Succinate (R04946, EC 2.5.1.48). Catalysed by cystathionine gamma-synthase: FOXG_00553, FOXG_03640, FOXG_08167.
* D-Urobilinogen <=> Bilirubin beta-diglucuronide. Bilirubin beta-diglucuronide + 2 H2O + 3 Reduced acceptor <=> D-Urobilinogen + 2 D-Glucuronate + 3 Acceptor (R04979, EC 3.2.1.31). Catalysed by beta-glucuronidase: FOXG_17553.
* GA2 <=> Lactosylceramide. GA2 + H2O <=> Lactosylceramide + N-Acetyl-D-galactosamine (R03492, EC 3.2.1.52). Catalysed by hexosaminidase: FOXG_00102, FOXG_10867, FOXG_12895, FOXG_17226.
* Guanosine 3'-phosphate <=> Guanosine. Guanosine 3'-phosphate + H2O <=> Guanosine + Orthophosphate (R02148, EC 3.1.3.6). Catalysed by 5'/3'-nucleotidase: FOXG_21887.
* trans-3-Chloroacrylic acid <=> trans-3-Chloroallyl aldehyde. trans-3-Chloroallyl aldehyde + H2O <=> trans-3-Chloroacrylic acid + 2 H+ (R05237, EC 1.2.1.3). Catalysed by aldehyde dehydrogenase (NAD+): FOXG_00928, FOXG_01338, FOXG_03898, FOXG_04303, FOXG_07417, FOXG_07463, FOXG_08998, FOXG_10011, FOXG_10755, FOXG_11443, FOXG_16962, FOXG_16973, FOXG_17238.
* trans-3-Chloroallyl aldehyde <=> trans-3-Chloro-2-propene-1-ol. trans-3-Chloro-2-propene-1-ol + NAD+ <=> trans-3-Chloroallyl aldehyde + NADH + H+ (R05233, EC 1.1.1.1). Catalysed by S-(hydroxymethyl)glutathione dehydrogenase / alcohol dehydrogenase: FOXG_05205; alcohol dehydrogenase, propanol-preferring: FOXG_02761, FOXG_03863, FOXG_04369, FOXG_04702, FOXG_04801, FOXG_06821, FOXG_06859, FOXG_06962, FOXG_07153, FOXG_07163, FOXG_07414, FOXG_08815, FOXG_09858, FOXG_10782, FOXG_11929, FOXG_12790, FOXG_15302, FOXG_16151, FOXG_16228, FOXG_17476.
* cis-3-Chloroacrylic acid <=> cis-3-Chloroallyl aldehyde. cis-3-Chloroallyl aldehyde + H2O <=> cis-3-Chloroacrylic acid + 2 H+ (R05238, EC 1.2.1.3). Catalysed by aldehyde dehydrogenase (NAD+): FOXG_00928, FOXG_01338, FOXG_03898, FOXG_04303, FOXG_07417, FOXG_07463, FOXG_08998, FOXG_10011, FOXG_10755, FOXG_11443, FOXG_16962, FOXG_16973, FOXG_17238.
* cis-3-Chloroallyl aldehyde <=> cis-3-Chloro-2-propene-1-ol. cis-3-Chloro-2-propene-1-ol + NAD+ <=> cis-3-Chloroallyl aldehyde + NADH + H+ (R05234, EC 1.1.1.1). Catalysed by S-(hydroxymethyl)glutathione dehydrogenase / alcohol dehydrogenase: FOXG_05205; alcohol dehydrogenase, propanol-preferring: FOXG_02761, FOXG_03863, FOXG_04369, FOXG_04702, FOXG_04801, FOXG_06821, FOXG_06859, FOXG_06962, FOXG_07153, FOXG_07163, FOXG_07414, FOXG_08815, FOXG_09858, FOXG_10782, FOXG_11929, FOXG_12790, FOXG_15302, FOXG_16151, FOXG_16228, FOXG_17476.
* Chloroacetic acid <=> Chloroacetaldehyde. Chloroacetaldehyde + NAD+ + H2O <=> Chloroacetic acid + NADH + H+ (R05286, EC 1.2.1.3). Catalysed by aldehyde dehydrogenase (NAD+): FOXG_00928, FOXG_01338, FOXG_03898, FOXG_04303, FOXG_07417, FOXG_07463, FOXG_08998, FOXG_10011, FOXG_10755, FOXG_11443, FOXG_16962, FOXG_16973, FOXG_17238.
* Chloroacetic acid <=> Glycolate. Chloroacetic acid + H2O <=> Glycolate + Hydrochloric acid (R05287, EC 3.8.1.2). Catalysed by 2-haloacid dehalogenase: FOXG_03772, FOXG_05294, FOXG_05309, FOXG_13054.
* cis-2-Chloro-4-carboxymethylenebut-2-en-1,4-olide <=> 2-Chloromaleylacetate. cis-2-Chloro-4-carboxymethylenebut-2-en-1,4-olide + H2O <=> 2-Chloromaleylacetate (R05511, EC 3.1.1.45). Catalysed by carboxymethylenebutenolidase: FOXG_00789, FOXG_09581.
* 1-Phosphatidyl-1D-myo-inositol 3,5-bisphosphate <=> 1-Phosphatidyl-1D-myo-inositol 3-phosphate. ATP + 1-Phosphatidyl-1D-myo-inositol 3-phosphate <=> ADP + 1-Phosphatidyl-1D-myo-inositol 3,5-bisphosphate (R05802, EC 2.7.1.150). Catalysed by 1-phosphatidylinositol-3-phosphate 5-kinase: FOXG_01168.
* L-Allothreonine <=> Glycine. L-Allothreonine <=> Glycine + Acetaldehyde (R06171, EC 4.1.2.48). Catalysed by threonine aldolase: FOXG_06405, FOXG_09263, FOXG_09935, FOXG_09950, FOXG_11707.
* D-Arabitol <=> D-Ribulose. D-Arabitol + NAD+ <=> D-Ribulose + NADH + H+ (R07134, EC 1.1.1.250). Catalysed by D-arabinitol 2-dehydrogenase: FOXG_03314.
* D-Sorbitol <=> L-Sorbose. D-Sorbitol + NADP+ <=> L-Sorbose + NADPH + H+ (R07346, EC 1.1.1.289). Catalysed by sorbose reductase: FOXG_11379, FOXG_13570.
* 1-(1-Alkenyl)-sn-glycero-3-phosphoethanolamine <=> O-1-Alk-1-enyl-2-acyl-sn-glycero-3-phosphoethanolamine. O-1-Alk-1-enyl-2-acyl-sn-glycero-3-phosphoethanolamine + H2O <=> 1-(1-Alkenyl)-sn-glycero-3-phosphoethanolamine + Carboxylate (R07379, EC 3.1.1.4). Catalysed by TAG lipase / steryl ester hydrolase / phospholipase A2 / LPA acyltransferase: FOXG_15405; cytosolic phospholipase A2: FOXG_04155, FOXG_10088.
* (R)-Lipoate <=> Lipoyl-AMP. ATP + (R)-Lipoate <=> Diphosphate + Lipoyl-AMP (R07770, EC 6.3.1.20). Catalysed by lipoate---protein ligase: FOXG_11060.
* 4-Fluorocatechol <=> 3-Fluoro-cis,cis-muconate. 4-Fluorocatechol + Oxygen <=> 3-Fluoro-cis,cis-muconate (R08115, EC 1.13.11.1). Catalysed by catechol 1,2-dioxygenase: FOXG_05791, FOXG_09698, FOXG_09855.
* 4-Fluoromuconolactone <=> 2-Maleylacetate. 4-Fluoromuconolactone + H2O <=> 2-Maleylacetate + Hydrofluoric acid (R08121, EC 3.1.1.45). Catalysed by carboxymethylenebutenolidase: FOXG_00789, FOXG_09581.
* 9-cis-Retinal <=> 9-cis-Retinoic acid. 9-cis-Retinal + NAD+ + H2O <=> 9-cis-Retinoic acid + NADH + H+ (R08385, EC 1.2.1.36). Catalysed by retinal dehydrogenase: FOXG_15201.
* 9-cis-Retinol <=> 9-cis-Retinal. 9-cis-Retinol + NADP+ <=> 9-cis-Retinal + NADPH + H+ (R08383, EC 1.1.1.-). Catalysed by retinol dehydrogenase 12: FOXG_07424, FOXG_14653.
* Phosphatidylinositol-3,4,5-trisphosphate <=> 1-Phosphatidyl-1D-myo-inositol 3,4-bisphosphate. Phosphatidylinositol-3,4,5-trisphosphate + H2O <=> 1-Phosphatidyl-1D-myo-inositol 3,4-bisphosphate + Orthophosphate (R09827, EC 3.1.3.36). Catalysed by inositol polyphosphate 5-phosphatase INPP5B/F: FOXG_04433; synaptojanin: FOXG_00144.
* 1D-chiro-Inositol <=> 1-Keto-D-chiro-inositol. 1D-chiro-Inositol + NAD+ <=> 1-Keto-D-chiro-inositol + NADH + H+ (R09951, EC 1.1.1.369). Catalysed by myo-inositol 2-dehydrogenase / D-chiro-inositol 1-dehydrogenase: FOXG_02781, FOXG_03210, FOXG_04654, FOXG_17376.
* Linamarin <=> Acetone cyanohydrin. Linamarin + H2O <=> Acetone cyanohydrin + beta-D-Glucose (R10040, EC 3.2.1.21). Catalysed by beta-glucosidase: FOXG_02142, FOXG_05597, FOXG_12993, FOXG_13254; beta-glucosidase: FOXG_01101, FOXG_01313, FOXG_01365, FOXG_02349, FOXG_02555, FOXG_02734, FOXG_05708, FOXG_05772, FOXG_09125, FOXG_09571, FOXG_09624, FOXG_09849, FOXG_10148, FOXG_10604, FOXG_10818, FOXG_11801, FOXG_12092, FOXG_12336, FOXG_12989, FOXG_13018, FOXG_13264, FOXG_14550, FOXG_15257, FOXG_17136, FOXG_17167, FOXG_18506.
* Nitroalkane <=> Nitrite. Nitroalkane + H2O + Oxygen <=> Aldehyde + Nitrite + Hydrogen peroxide (R10388, EC 1.7.3.1). Catalysed by nitroalkane oxidase: FOXG_08703.
* Nitroalkane <=> Nitrite. Nitroalkane + H2O + Oxygen <=> Ketone + Nitrite + Hydrogen peroxide (R10389, EC 1.7.3.1). Catalysed by nitroalkane oxidase: FOXG_08703.
* Propan-2-ol <=> Acetone. Propan-2-ol + NAD+ <=> Acetone + NADH + H+ (R10703, EC 1.1.1.-). Catalysed by alcohol dehydrogenase: FOXG_03982, FOXG_06869, FOXG_07186, FOXG_16141, FOXG_16238.
* 2-Aminoethylphosphonate <=> (2-Amino-1-hydroxyethyl)phosphonate. 2-Aminoethylphosphonate + 2-Oxoglutarate + Oxygen <=> (2-Amino-1-hydroxyethyl)phosphonate + Succinate + CO2 (R10724, EC 1.14.11.46). Catalysed by 2-aminoethylphosphonate dioxygenase: FOXG_04606.
* L-Rhamnose <=> L-Rhamnono-1,4-lactone. L-Rhamnose + NADP+ <=> L-Rhamnono-1,4-lactone + NADPH + H+ (R10788, EC 1.1.1.377, 1.1.1.378). Catalysed by L-rhamnose 1-dehydrogenase: FOXG_05543.
* Very-long-chain (3R)-3-hydroxyacyl-CoA <=> Very-long-chain 3-oxoacyl-CoA. Very-long-chain (3R)-3-hydroxyacyl-CoA + NADP+ <=> Very-long-chain 3-oxoacyl-CoA + NADPH + H+ (R10826, EC 1.1.1.330). Catalysed by 17beta-estradiol 17-dehydrogenase / very-long-chain 3-oxoacyl-CoA reductase: FOXG_09212.
* Very-long-chain (3R)-3-hydroxyacyl-CoA <=> Very-long-chain trans-2,3-dehydroacyl-CoA. Very-long-chain (3R)-3-hydroxyacyl-CoA <=> Very-long-chain trans-2,3-dehydroacyl-CoA + H2O (R10827, EC 4.2.1.134). Catalysed by very-long-chain (3R)-3-hydroxyacyl-CoA dehydratase: FOXG_02109, FOXG_05748.
* L-Allothreonine <=> L-2-Amino-3-oxobutanoic acid. L-Allothreonine + NADP+ <=> L-2-Amino-3-oxobutanoic acid + NADPH + H+ (R10851, EC 1.1.1.381). Catalysed by 3-hydroxy acid dehydrogenase / malonic semialdehyde reductase: FOXG_09664, FOXG_11366, FOXG_11763.
* 1-Phosphatidyl-1D-myo-inositol 3,5-bisphosphate <=> 1-Phosphatidyl-1D-myo-inositol 5-phosphate. 1-Phosphatidyl-1D-myo-inositol 3,5-bisphosphate + H2O <=> 1-Phosphatidyl-1D-myo-inositol 5-phosphate + Orthophosphate (R10928, EC 3.1.3.95). Catalysed by myotubularin-related protein 6/7/8: FOXG_09466.
* (S)-2-Aminobutanoate <=> 2-Oxobutanoate. (S)-2-Aminobutanoate + 2-Oxoglutarate <=> 2-Oxobutanoate + L-Glutamate (R10991, EC 2.6.1.42). Catalysed by branched-chain amino acid aminotransferase: FOXG_06208, FOXG_08699, FOXG_11975, FOXG_13660, FOXG_15207.
* (S)-2-Aminobutanoate <=> gamma-L-Glutamyl-L-2-aminobutyrate. ATP + L-Glutamate + (S)-2-Aminobutanoate <=> ADP + Orthophosphate + gamma-L-Glutamyl-L-2-aminobutyrate (R10993, EC 6.3.2.2). Catalysed by glutamate---cysteine ligase catalytic subunit: FOXG_05341; glutamate---cysteine ligase regulatory subunit: FOXG_05369.
* gamma-L-Glutamyl-L-2-aminobutyrate <=> Ophthalmate. ATP + gamma-L-Glutamyl-L-2-aminobutyrate + Glycine <=> ADP + Orthophosphate + Ophthalmate (R10994, EC 6.3.2.3). Catalysed by glutathione synthase: FOXG_02149.
* L-Rhamnose <=> L-Rhamnono-1,4-lactone. L-Rhamnose + NAD+ <=> L-Rhamnono-1,4-lactone + NADH + H+ (R10995, EC 1.1.1.378). Catalysed by L-rhamnose 1-dehydrogenase: FOXG_05543.
* (R)-Lipoate <=> Enzyme N6-(lipoyl)lysine. ATP + (R)-Lipoate + [Lipoyl-carrier protein]-L-lysine <=> Protein N6-(lipoyl)lysine + AMP + Diphosphate (R11143, EC 6.3.1.20). Catalysed by lipoate---protein ligase: FOXG_11060.
* Isomaltose <=> D-Glucose. Isomaltose + H2O <=> alpha-D-Glucose + D-Glucose (R01718, EC 3.2.1.10). Catalysed by oligo-1,6-glucosidase: FOXG_04865, FOXG_07431, FOXG_08942, FOXG_11814, FOXG_14959, FOXG_17586.
* 1-Phosphatidyl-1D-myo-inositol 3,5-bisphosphate <=> 1-Phosphatidyl-1D-myo-inositol 3-phosphate. 1-Phosphatidyl-1D-myo-inositol 3,5-bisphosphate + H2O <=> 1-Phosphatidyl-1D-myo-inositol 3-phosphate + Orthophosphate (R12124, EC 3.1.3.-). Catalysed by phosphatidylinositol 3,5-bisphosphate 5-phosphatase: FOXG_11341.
* Polyprenol <=> Dolichol. Dolichol + NADP+ <=> Polyprenol + NADPH + H+ (R12299, EC 1.3.1.94). Catalysed by 3-oxo-5-alpha-steroid 4-dehydrogenase 3 / polyprenol reductase: FOXG_02178.
* Dolichal <=> ditrans,polycis-Polyprenal. Dolichal + NADP+ <=> ditrans,polycis-Polyprenal + NADPH + H+ (R13444, EC 1.3.1.94). Catalysed by 3-oxo-5-alpha-steroid 4-dehydrogenase 3 / polyprenol reductase: FOXG_02178.
* (R)-Lipoate <=> Lipoylprotein. ATP + (R)-Lipoate + Glycine cleavage system H <=> Lipoylprotein + AMP + Diphosphate (R12433, EC 6.3.1.20). Catalysed by lipoate---protein ligase: FOXG_11060.
* Dihydrolipoate <=> Dihydrolipoyl-AMP. ATP + Dihydrolipoate <=> Dihydrolipoyl-AMP + Diphosphate (R12434). Catalysed by lipoate---protein ligase: FOXG_11060.
* Daidzin <=> Daidzein. Daidzin + H2O <=> Daidzein + beta-D-Glucose (R13051, EC 3.2.1.21). Catalysed by beta-glucosidase: FOXG_01101, FOXG_01313, FOXG_01365, FOXG_02349, FOXG_02555, FOXG_02734, FOXG_05708, FOXG_05772, FOXG_09125, FOXG_09571, FOXG_09624, FOXG_09849, FOXG_10148, FOXG_10604, FOXG_10818, FOXG_11801, FOXG_12092, FOXG_12336, FOXG_12989, FOXG_13018, FOXG_13264, FOXG_14550, FOXG_15257, FOXG_17136, FOXG_17167, FOXG_18506.
* beta-D-Fructose 2,6-bisphosphate <=> D-Fructose 6-phosphate. ATP + D-Fructose 6-phosphate <=> ADP + beta-D-Fructose 2,6-bisphosphate (R13202, EC 2.7.1.105). Catalysed by 6-phosphofructo-2-kinase: FOXG_11267.
* Acyl-[acyl-carrier protein] + Malonyl-[acyl-carrier protein] <=> 3-Oxoacyl-[acyl-carrier protein] + CO2 + Acyl-carrier protein (R02768, EC 2.3.1.179). Catalysed by 3-oxoacyl-[acyl-carrier-protein] synthase II: FOXG_18249.

Other genes on the map
* FOXG_08455: cytochrome b-c1 complex subunit Rieske, mitochondrial [K00411; EC 7.1.1.8]
* FOXG_00961: ubiquinol-cytochrome c reductase core subunit 2 [K00415]
* FOXG_06184: hypothetical protein [K00416]
* FOXG_05099: ubiquinol-cytochrome c reductase subunit 8 [K00418]
* FOXG_08523: acyl-CoA desaturase [K00507; EC 1.14.19.1]
* FOXG_03480: H+-transporting ATPase [K01535; EC 7.1.2.1]
* FOXG_11289: plasma membrane ATPase [K01535; EC 7.1.2.1]
* FOXG_13928: ATP synthase subunit beta, mitochondrial [K02133; EC 7.1.2.2]
* FOXG_02293: ATP synthase subunit delta, mitochondrial [K02134]
* FOXG_03373: ATP synthase subunit D, mitochondrial [K02138]
* FOXG_10433: F-type H+-transporting ATPase subunit F [K02139]
* FOXG_00974: F-type H+-transporting ATPase subunit G [K02140]
* FOXG_00583: F-type H+-transporting ATPase subunit H [K02141]
* FOXG_19814: hypothetical protein [K02143]
* FOXG_01804: V-type proton ATPase catalytic subunit A [K02145; EC 7.1.2.2]
* FOXG_00954: V-type proton ATPase subunit B [K02147]
* FOXG_03408: V-type proton ATPase subunit E [K02150]
* FOXG_04193: V-type H+-transporting ATPase subunit H [K02153]
* FOXG_00773: V-type proton ATPase subunit A [K02154]
* FOXG_06861: V-type proton ATPase subunit A [K02154]
* FOXG_16149: V-type proton ATPase subunit A [K02154]
* FOXG_16230: V-type proton ATPase subunit A [K02154]
* FOXG_01556: cytochrome c oxidase subunit 6, mitochondrial [K02264]
* FOXG_10335: cytochrome c oxidase subunit 5b [K02265]
* FOXG_05547: cytochrome c oxidase subunit 7 [K02269]
* FOXG_02601: glucosamine-6-phosphate isomerase [K02564; EC 3.5.99.6]
* FOXG_03195: glucosamine-6-phosphate deaminase [K02564; EC 3.5.99.6]
* FOXG_02154: NADH dehydrogenase [K03885; EC 1.6.5.9]
* FOXG_10437: NADH dehydrogenase [K03885; EC 1.6.5.9]
* FOXG_11507: NADH dehydrogenase [K03885; EC 1.6.5.9]
* FOXG_04083: NADH dehydrogenase (ubiquinone) 1 alpha/beta subcomplex 1 [K03955]
* FOXG_01971: mannan polymerase complexes MNN9 subunit [K05529; EC 2.4.1.232]
* FOXG_13822: hypothetical protein [K05532; EC 2.4.1.-]
* FOXG_11346: mannan polymerase II complex ANP1 subunit [K05533; EC 2.4.1.-]
* FOXG_12815: cytochrome c [K08738]
* FOXG_08835: omega-6 fatty acid desaturase (delta-12 desaturase) [K10256; EC 1.14.19.6, 1.14.19.22]
* FOXG_13893: hypothetical protein [K19029; EC 2.7.1.105, 3.1.3.46]
* FOXG_01574: elongator complex protein 2 [K19030; EC 2.7.1.105, 3.1.3.46]
* FOXG_10094: hypothetical protein [K19200]
* FOXG_10410: hypothetical protein [K19200]
* FOXG_09820: hypothetical protein [K21830; EC 3.1.3.75]
* FOXG_03793: omega-6 fatty acid desaturase (delta-12 desaturase) [K22993; EC 1.14.19.6, 1.14.19.-]

This pathway is Metabolic pathways - Fusarium oxysporum.
KEGG pathway fox01100

Modules complete in this genome
* Valine/isoleucine biosynthesis, pyruvate => valine / 2-oxobutanoate => isoleucine (M00019)
* Serine biosynthesis, glycerate-3P => serine (M00020)
* Shikimate pathway, phosphoenolpyruvate + erythrose-4P => chorismate (M00022)
* Tryptophan biosynthesis, chorismate => tryptophan (M00023)
* Phenylalanine biosynthesis, chorismate => phenylpyruvate => phenylalanine (M00024)
* Tyrosine biosynthesis, chorismate => HPP => tyrosine (M00025)
* GABA (gamma-Aminobutyrate) shunt (M00027)
* C10-C20 isoprenoid biosynthesis, non-plant eukaryotes (M00367)
* Histidine biosynthesis, PRPP => histidine (M00026)
* Lysine biosynthesis, AAA pathway, 2-oxoglutarate => 2-aminoadipate => lysine (M00030)
* Methionine degradation (M00035)
* Ubiquinone biosynthesis, eukaryotes, 4-hydroxybenzoate + polyprenyl-PP => ubiquinone (M00128)
* De novo purine biosynthesis, PRPP + glutamine => IMP (M00048)
* Adenine ribonucleotide biosynthesis, IMP => ADP,ATP (M00049)
* Guanine ribonucleotide biosynthesis, IMP => GDP,GTP (M00050)
* Pyrimidine ribonucleotide biosynthesis, UMP => UDP/UTP,CDP/CTP (M00052)
* Polyamine biosynthesis, arginine => ornithine => putrescine (M00134)
* Formaldehyde assimilation, xylulose monophosphate pathway (M00344)
* Deoxyribonucleotide biosynthesis, ADP/GDP/CDP/UDP => dATP/dGTP/dCTP/dUTP (M00053)
* Leucine degradation, leucine => acetoacetate + acetyl-CoA (M00036)
* beta-Oxidation, acyl-CoA synthesis (M00086)
* C1-unit interconversion, eukaryotes (M00141)
* N-glycan precursor biosynthesis (M00055)
* Cysteine biosynthesis, homocysteine + serine => cysteine (M00338)
* Tryptophan metabolism, tryptophan => kynurenine => 2-aminomuconate (M00038)
* Tyrosine degradation, tyrosine => homogentisate (M00044)
* Succinate dehydrogenase (ubiquinone) (M00148)
* Citrate cycle, first carbon oxidation, oxaloacetate => 2-oxoglutarate (M00010)
* Citrate cycle, second carbon oxidation, 2-oxoglutarate => oxaloacetate (M00011)
* Glyoxylate cycle (M00012)
* Glycolysis, core module involving three-carbon compounds (M00002)
* Gluconeogenesis, oxaloacetate => fructose-6P (M00003)
* PRPP biosynthesis, ribose-5P => PRPP (M00005)
* Lysine biosynthesis, 2-oxoglutarate => 2-oxoadipate (M00433)
* Pentose phosphate pathway, oxidative phase, glucose-6P => ribulose-5P (M00006)
* Glycolysis (Embden-Meyerhof pathway), glucose => pyruvate (M00001)
* Glutathione biosynthesis, glutamate => glutathione (M00118)
* Fatty acid elongation in endoplasmic reticulum (M00415)
* Citrate cycle (TCA cycle, Krebs cycle) (M00009)
* Malonate semialdehyde pathway, propanoyl-CoA => acetyl-CoA (M00013)
* Proline biosynthesis, glutamate => proline (M00015)
* Methionine biosynthesis, aspartate => homoserine => methionine (M00017)
* Threonine biosynthesis, aspartate => homoserine => threonine (M00018)
* Biotin biosynthesis, pimeloyl-ACP/CoA => biotin (M00123)
* C5 isoprenoid biosynthesis, mevalonate pathway (M00095)
* Lycopene biosynthesis, geranylgeranyl-PP => lycopene (M00097)
* Acylglycerol degradation (M00098)
* Sphingosine biosynthesis (M00099)
* Sphingosine degradation (M00100)
* Assimilatory sulfate reduction, sulfate => H2S (M00176)
* UDP-Glc biosynthesis, Glc => UDP-Glc (M00549)
* Glycine cleavage system (M00621)
* Galacturonate degradation, fungi, galacturonate => glycerol (M00630)
* Galactose degradation, Leloir pathway, galactose => alpha-D-glucose-1P (M00632)
* Assimilatory nitrate reduction, nitrate => ammonia (M00531)
* UDP-Gal biosynthesis, Gal => UDP-Gal (M00554)
* N-glycosylation by oligosaccharyltransferase (M00072)
* N-glycan precursor trimming (M00073)
* Isoleucine biosynthesis, threonine => 2-oxobutanoate => isoleucine (M00570)
* Leucine biosynthesis, 2-oxoisovalerate => 2-oxoisocaproate (M00432)
* Pectin degradation (M00081)
* Fatty acid biosynthesis, initiation (M00082)
* Fatty acid biosynthesis, elongation (M00083)
* Pyruvate oxidation, pyruvate => acetyl-CoA (M00307)
* beta-Oxidation (M00087)
* Triacylglycerol biosynthesis (M00089)
* Phosphatidylcholine (PC) biosynthesis, PE => PC (M00091)
* Phosphatidylethanolamine (PE) biosynthesis, ethanolamine => PE (M00092)
* Phosphatidylethanolamine (PE) biosynthesis, PA => PS => PE (M00093)
* Ceramide biosynthesis (M00094)
* Heme biosynthesis, animals and fungi, glycine => heme (M00868)
* Arginine biosynthesis, ornithine => arginine (M00844)
* Glycogen degradation, glycogen => glucose-6P (M00855)
* Glycogen biosynthesis, glucose-1P => glycogen/starch (M00854)
* Lipoic acid biosynthesis, eukaryotes, octanoyl-ACP => dihydrolipoyl-H (M00882)
* UDP-GlcNAc biosynthesis, eukaryotes, Fru-6P => UDP-GlcNAc (M00892)
* Pyrimidine deoxyribonucleotide biosynthesis, UDP => dTTP (M00938)
* NAD biosynthesis, tryptophan => quinolinate => NAD (M00912)
* Pyridoxal phosphate biosynthesis, R5P + glyceraldehyde-3P + glutamine => pyridoxal-P (M00916)
* Thiamine biosynthesis, pyridoxal-5P => TMP/thiamine/TPP (M00898)
* Ergothioneine biosynthesis, fungi, histidine => ergothioneine (M01061)
* Ferricrocin biosynthesis, ornithine => ferricrocin (M01070)
* UDP-GlcA/GalA biosynthesis, UDP-Glc => UDP-GlcA => UDP-GalA (M00999)
* UDP-Galf biosynthesis, UDP-Glc => UDP-Galf (M01004)
* GDP-Man biosynthesis, Man => GDP-Man (M01015)
* GDP-Man biosynthesis, Fru-6P => GDP-Man (M01000)
* Neurosporaxanthin biosynthesis, fungi, lycopene => neurosporaxanthin (M01042)
